Pathway: Degradation of aromatic compounds - Ornithodoros turicata (relapsing fever tick)
KEGG pathway oti01220
Organism: Ornithodoros turicata (relapsing fever tick) (Eukaryotes > Animals > other Arthropods > Chelicerates)
Derived from the reference map by orthology, which does not show that the pathway is active here.
Only part of this genome's gene assignments is listed here.
Class: Pathway map

Microorganisms are known to be capable of degrading diverse chemical substances including man-made chemicals in the environment that are mostly aromatic compounds. This diagram illustrates combination patterns of reaction modules for biodegradation of aromatic compounds, consisting of three main types of ring dihydroxylation modules, followed by meta- or ortho-cleavage modules, together with an optional preprocessing module for converting methyl group to carboxyl group on the aromatic ring.

Reactions:
- epsilon-Caprolactone => 6-Hydroxyhexanoic acid. epsilon-Caprolactone + H2O <=> 6-Hydroxyhexanoic acid (R03751, EC 3.1.1.17). Catalysed by gluconolactonase: 135397631.
